A KEGG organism pathway
Organism: Methanobrevibacter ruminantium (Prokaryotes > Archaea > Methanobacteriota > Methanobrevibacter) (part 3 of 4)
Genes are placed on KEGG's reference pathway by orthology. The organism may not use every step.

Reaction sequence 39
(2) dUDP <=> dUTP. ATP + dUDP <=> ADP + dUTP (R02331, EC 2.7.4.6). Catalysed by nucleoside-diphosphate kinase: ndk.
(3) dUTP <=> dUMP. dUTP + H2O <=> dUMP + Diphosphate (R02100, EC 3.6.1.23). Catalysed by dUTP diphosphatase: dut (mru_1048).
(4) dUMP <=> dTMP. dUMP + 5,10-Methylenetetrahydrofolate <=> Dihydrofolate + dTMP (R02101, EC 2.1.1.45). Catalysed by thymidylate synthase: thyA (mru_2105).
(5) dTMP <=> dTDP. ATP + dTMP <=> ADP + dTDP (R02094, EC 2.7.4.9). Catalysed by dTMP kinase: tmk1 (mru_0586), tmk2 (mru_1226).
(6) dTDP <=> dTTP. ATP + dTDP <=> ADP + dTTP (R02093, EC 2.7.4.6). Catalysed by nucleoside-diphosphate kinase: ndk.

Reaction sequence 40 (genes listed for only part of it)
(1) GTP <=> 2,5-Diamino-6-(5-phospho-D-ribosylamino)pyrimidin-4(3H)-one. Reaction R00425. No gene is listed for this step.
(2) 2,5-Diamino-6-(5-phospho-D-ribosylamino)pyrimidin-4(3H)-one => 2,5-Diamino-6-(5-phospho-D-ribitylamino)pyrimidin-4(3H)-one. 2,5-Diamino-6-(5-phospho-D-ribosylamino)pyrimidin-4(3H)-one + NADH + H+ <=> 2,5-Diamino-6-(5-phospho-D-ribitylamino)pyrimidin-4(3H)-one + NAD+ (R09375, EC 1.1.1.302). Catalysed by 2,5-diamino-6-(ribosylamino)-4(3H)-pyrimidinone 5'-phosphate reductase: ribD (mru_1007). Alternatively: 2,5-Diamino-6-(5-phospho-D-ribosylamino)pyrimidin-4(3H)-one + NADPH + H+ <=> 2,5-Diamino-6-(5-phospho-D-ribitylamino)pyrimidin-4(3H)-one + NADP+ (R09376, EC 1.1.1.302). Catalysed by 2,5-diamino-6-(ribosylamino)-4(3H)-pyrimidinone 5'-phosphate reductase: ribD.
(3) 2,5-Diamino-6-(5-phospho-D-ribitylamino)pyrimidin-4(3H)-one <=> 5-Amino-6-(5'-phospho-D-ribitylamino)uracil. Reaction R09377. No gene is listed for this step.
(4) 5-Amino-6-(5'-phospho-D-ribitylamino)uracil <=> 5-Amino-6-(1-D-ribitylamino)uracil. Reaction R07280. No gene is listed for this step.
(5) New starting compound: D-Ribulose 5-phosphate <=> L-3,4-Dihydroxybutan-2-one 4-phosphate. D-Ribulose 5-phosphate <=> L-3,4-Dihydroxybutan-2-one 4-phosphate + Formate (R07281, EC 4.1.99.12). Catalysed by 3,4-dihydroxy 2-butanone 4-phosphate synthase: ribB (mru_0089).
(6) 5-Amino-6-(1-D-ribitylamino)uracil + L-3,4-Dihydroxybutan-2-one 4-phosphate <=> 6,7-Dimethyl-8-(D-ribityl)lumazine. 5-Amino-6-(1-D-ribitylamino)uracil + L-3,4-Dihydroxybutan-2-one 4-phosphate <=> 6,7-Dimethyl-8-(D-ribityl)lumazine + 2 H2O + Orthophosphate (R04457, EC 2.5.1.78). Catalysed by 6,7-dimethyl-8-ribityllumazine synthase: ribH (mru_0098).
(7) 6,7-Dimethyl-8-(D-ribityl)lumazine <=> Riboflavin. 2 6,7-Dimethyl-8-(D-ribityl)lumazine <=> Riboflavin + 5-Amino-6-(1-D-ribitylamino)uracil (R00066, EC 2.5.1.9). Catalysed by riboflavin synthase: ribC (mru_1215).
(8) Riboflavin <=> FMN. Reaction R00549. No gene is listed for this step.
(9) FMN <=> FAD. ATP + FMN <=> Diphosphate + FAD (R00161, EC 2.7.7.2). Catalysed by FAD synthetase: mru_1718.

Reaction sequence 41 (genes listed for only part of it)
(1) D-Glyceraldehyde 3-phosphate <=> (5-Formylfuran-3-yl)methyl phosphate. (5-Formylfuran-3-yl)methyl phosphate + Orthophosphate + 2 H2O <=> 2 D-Glyceraldehyde 3-phosphate (R10935, EC 4.2.3.153). Catalysed by (5-formylfuran-3-yl)methyl phosphate synthase: mru_1209.
(2) (5-Formylfuran-3-yl)methyl phosphate <=> [5-(Aminomethyl)furan-3-yl]methyl phosphate. Reaction R11038. No gene is listed for this step.
(3) [5-(Aminomethyl)furan-3-yl]methyl phosphate <=> [5-(Aminomethyl)furan-3-yl]methyl diphosphate. [5-(Aminomethyl)furan-3-yl]methyl phosphate + ATP <=> [5-(Aminomethyl)furan-3-yl]methyl diphosphate + ADP (R11039, EC 2.7.4.31). Catalysed by 5-(aminomethyl)-3-furanmethanol phosphate kinase: mru_0518.
(4) New starting compound: L-Tyrosine <=> Tyramine. L-Tyrosine <=> Tyramine + CO2 (R00736, EC 4.1.1.25). Catalysed by tyrosine decarboxylase / aspartate 1-decarboxylase: mfnA (mru_1896).
(5) Tyramine <=> gamma-Glutamyltyramine. ATP + Tyramine + L-Glutamate <=> ADP + Orthophosphate + gamma-Glutamyltyramine (R10902, EC 6.3.4.24). Catalysed by tyramine---L-glutamate ligase: mru_1696.
(6) [5-(Aminomethyl)furan-3-yl]methyl diphosphate + gamma-Glutamyltyramine <=> (4-{4-[2-(gamma-L-Glutamylamino)ethyl]phenoxymethyl}furan-2-yl)methanamine. [5-(Aminomethyl)furan-3-yl]methyl diphosphate + gamma-Glutamyltyramine <=> (4-{4-[2-(gamma-L-Glutamylamino)ethyl]phenoxymethyl}furan-2-yl)methanamine + Diphosphate (R11040, EC 2.5.1.131). Catalysed by (4-(4-[2-(gamma-L-glutamylamino)ethyl]phenoxymethyl)furan-2-yl)methanamine synthase: mru_1695.

Reaction sequence 42 (genes listed for only part of it)
(1) IMP <=> Xanthosine 5'-phosphate. IMP + NAD+ + H2O <=> Xanthosine 5'-phosphate + NADH + H+ (R01130, EC 1.1.1.205). Catalysed by IMP dehydrogenase: guaB (mru_1208).
(2) Xanthosine 5'-phosphate <=> GMP. ATP + Xanthosine 5'-phosphate + Ammonia <=> AMP + Diphosphate + GMP (R01230, EC 6.3.5.2). Catalysed by GMP synthase (glutamine-hydrolysing): guaAb (mru_1420), guaA (mru_1422). Alternatively: ATP + Xanthosine 5'-phosphate + L-Glutamine + H2O <=> AMP + Diphosphate + GMP + L-Glutamate (R01231, EC 6.3.5.2). Catalysed by GMP synthase (glutamine-hydrolysing): guaAb, guaA.
(3) GMP <=> GDP. Reaction R00332. No gene is listed for this step.
(4) GDP <=> GTP. ATP + GDP <=> ADP + GTP (R00330, EC 2.7.4.6). Catalysed by nucleoside-diphosphate kinase: ndk.

Reaction sequence 43 (genes listed for only part of it)
(1) ADP <=> dADP. Reaction R02017. No gene is listed for this step.
(2) dADP <=> dATP. ATP + dADP <=> ADP + dATP (R01137, EC 2.7.4.6). Catalysed by nucleoside-diphosphate kinase: ndk.
(3) New starting compound: GDP <=> dGDP. Reaction R02019. No gene is listed for this step.
(4) dGDP <=> dGTP. ATP + dGDP <=> ADP + dGTP (R01857, EC 2.7.4.6). Catalysed by nucleoside-diphosphate kinase: ndk.
(5) New starting compound: CDP <=> dCDP. Reaction R02024. No gene is listed for this step.
(6) dCDP <=> dCTP. ATP + dCDP <=> ADP + dCTP (R02326, EC 2.7.4.6). Catalysed by nucleoside-diphosphate kinase: ndk.
(7) New starting compound: UDP <=> dUDP. Reaction R02018. No gene is listed for this step.
(8) dUDP <=> dUTP. Reaction R02331 (ndk), as in step 2 of reaction sequence 39.

Reaction sequence 44
(1) Chorismate <=> Prephenate (R01715, EC 5.4.99.5). Catalysed by chorismate mutase: aroH (mru_1674).
(2) Prephenate <=> Phenylpyruvate. Prephenate <=> Phenylpyruvate + H2O + CO2 (R01373, EC 4.2.1.51). Catalysed by prephenate dehydratase: pheA (mru_1992).
(3) Phenylpyruvate <=> L-Phenylalanine. L-Phenylalanine + 2-Oxoglutarate <=> Phenylpyruvate + L-Glutamate (R00694, EC 2.6.1.1, 2.6.1.9). Catalysed by aspartate aminotransferase: mru_0506, mru_0826; histidinol-phosphate aminotransferase: hisC.

Reaction sequence 45
(1) Chorismate <=> Prephenate. Reaction R01715 (aroH), as in step 1 of reaction sequence 44.
(2) Prephenate <=> 3-(4-Hydroxyphenyl)pyruvate. Prephenate + NAD+ <=> 3-(4-Hydroxyphenyl)pyruvate + CO2 + NADH + H+ (R01728, EC 1.3.1.12). Catalysed by prephenate dehydrogenase: tyrA1 (mru_0468), tyrA2 (mru_1975).
(3) 3-(4-Hydroxyphenyl)pyruvate <=> L-Tyrosine. L-Tyrosine + 2-Oxoglutarate <=> 3-(4-Hydroxyphenyl)pyruvate + L-Glutamate (R00734, EC 2.6.1.1, 2.6.1.9). Catalysed by aspartate aminotransferase: mru_0506, mru_0826; histidinol-phosphate aminotransferase: hisC.

Reaction sequence 46 (genes listed for only part of it)
(1) D-Fructose 6-phosphate <=> D-Glucosamine 6-phosphate. Reaction R00768 (glmS1, glmS2, mru_1733), as in step 1 of reaction sequence 20.
(2) D-Glucosamine 6-phosphate <=> D-Galactosamine 6-phosphate. Reaction R12220. No gene is listed for this step.
(3) D-Galactosamine 6-phosphate <=> alpha-D-Galactosamine 1-phosphate. Reaction R12221. No gene is listed for this step.
(4) alpha-D-Galactosamine 1-phosphate <=> N-Acetyl-alpha-D-galactosamine 1-phosphate. Acetyl-CoA + alpha-D-Galactosamine 1-phosphate <=> CoA + N-Acetyl-alpha-D-galactosamine 1-phosphate (R12242, EC 2.3.1.276). Catalysed by UDP-N-acetylglucosamine diphosphorylase / glucose-1-phosphate thymidylyltransferase / UDP-N-acetylgalactosamine diphosphorylase / glucosamine-1-phosphate N-acetyltransferase / galactosamine-1-phosphate N-acetyltransferase: glmU.
(5) N-Acetyl-alpha-D-galactosamine 1-phosphate <=> UDP-N-acetyl-D-galactosamine. UTP + N-Acetyl-alpha-D-galactosamine 1-phosphate <=> Diphosphate + UDP-N-acetyl-D-galactosamine (R10183, EC 2.7.7.83). Catalysed by UDP-N-acetylglucosamine diphosphorylase / glucose-1-phosphate thymidylyltransferase / UDP-N-acetylgalactosamine diphosphorylase / glucosamine-1-phosphate N-acetyltransferase / galactosamine-1-phosphate N-acetyltransferase: glmU.

Reaction sequence 47 (genes listed for only part of it)
(1) 3-Phospho-D-glycerate <=> 3-Phosphonooxypyruvate. 3-Phospho-D-glycerate + NAD+ <=> 3-Phosphonooxypyruvate + NADH + H+ (R01513, EC 1.1.1.95). Catalysed by D-3-phosphoglycerate dehydrogenase / 2-oxoglutarate reductase: serA (mru_0678).
(2) 3-Phosphonooxypyruvate <=> O-Phospho-L-serine. Reaction R04173. No gene is listed for this step.
(3) O-Phospho-L-serine <=> L-Serine. O-Phospho-L-serine + H2O <=> L-Serine + Orthophosphate (R00582, EC 3.1.3.3). Catalysed by phosphoserine phosphatase: serB (mru_0388).

Reaction sequence 48 (genes listed for only part of it)
(1) L-Methionine <=> S-Adenosyl-L-methionine. Orthophosphate + Diphosphate + S-Adenosyl-L-methionine <=> ATP + L-Methionine + H2O (R00177, EC 2.5.1.6). Catalysed by S-adenosylmethionine synthetase: metK (mru_0125).
(2) S-Adenosyl-L-methionine <=> S-Adenosyl-L-homocysteine. S-Adenosyl-L-methionine + DNA cytosine <=> S-Adenosyl-L-homocysteine + 5-Methylcytosine in DNA (R04858, EC 2.1.1.37). Catalysed by DNA (cytosine-5)-methyltransferase 1: mru_0026, mru_0027.
(3) S-Adenosyl-L-homocysteine <=> L-Homocysteine. Reaction R00192. No gene is listed for this step.
(4) L-Serine + L-Homocysteine <=> L-Cystathionine. Reaction R01290. No gene is listed for this step.

Reaction sequence 49 (genes listed for only part of it)
(1) L-Arginine <=> Agmatine. L-Arginine <=> Agmatine + CO2 (R00566, EC 4.1.1.19). Catalysed by arginine decarboxylase: pdaD (mru_1743).
(2) Agmatine <=> Putrescine. Agmatine + H2O <=> Putrescine + Urea (R01157, EC 3.5.3.11). Catalysed by agmatinase: mru_1741.
(3) New starting compound: S-Adenosyl-L-methionine <=> S-Adenosylmethioninamine. Reaction R00178. No gene is listed for this step.
(4) S-Adenosylmethioninamine + Putrescine <=> Spermidine. Reaction R01920. No gene is listed for this step.

Reaction sequence 50 (genes listed for only part of it)
(1) alpha-D-Glucose <=> alpha-D-Glucose 6-phosphate. Reaction R01786 or R02189. No gene is listed for this step.
(2) alpha-D-Glucose 6-phosphate <=> D-Glucose 1-phosphate. D-Glucose 1-phosphate <=> alpha-D-Glucose 6-phosphate (R00959, EC 5.4.2.2). Catalysed by phosphomannomutase / phosphoglucomutase: glmM2 (mru_0449).
(3) D-Glucose 1-phosphate <=> UDP-glucose. UTP + D-Glucose 1-phosphate <=> Diphosphate + UDP-glucose (R00289, EC 2.7.7.9). Catalysed by UTP--glucose-1-phosphate uridylyltransferase: galU (mru_1461).

Reaction sequence 51 (genes listed for only part of it)
(1) Sirohydrochlorin <=> Nickel-sirohydrochlorin. Reaction R11626. No gene is listed for this step.
(2) Nickel-sirohydrochlorin <=> Nickel-sirohydrochlorin a,c-diamide. Reaction R11627. No gene is listed for this step.
(3) Nickel-sirohydrochlorin a,c-diamide <=> 15,17(3)-Seco-F430-17(3)-acid. ATP + Nickel-sirohydrochlorin a,c-diamide + 3 Reduced acceptor + H2O <=> ADP + Orthophosphate + 15,17(3)-Seco-F430-17(3)-acid + 3 Acceptor (R11628, EC 6.3.3.7). Catalysed by Ni-sirohydrochlorin a,c-diamide reductive cyclase subunit CfbC: mru_1466; Ni-sirohydrochlorin a,c-diamide reductive cyclase subunit CfbD: mru_0181.
(4) 15,17(3)-Seco-F430-17(3)-acid <=> Coenzyme F430. 15,17(3)-Seco-F430-17(3)-acid + ATP <=> Coenzyme F430 + ADP + Orthophosphate (R11629, EC 6.4.1.9). Catalysed by coenzyme F430 synthetase: mru_1745.

Reaction sequence 52 (genes listed for only part of it)
(1) UDP-N-acetyl-alpha-D-glucosamine <=> UDP-N-acetyl-2-amino-2-deoxy-D-glucuronate. Reaction R00421. No gene is listed for this step.
(2) UDP-N-acetyl-2-amino-2-deoxy-D-glucuronate <=> UDP-N-acetyl-D-galactosaminuronic acid (R08706, EC 5.1.3.45). Catalysed by UDP-N-acetylglucosamine/UDP-N-acetyl-alpha-D-glucosaminouronate 4-epimerase: mru_1413.
(3) From the substrate of step 1: UDP-N-acetyl-alpha-D-glucosamine <=> UDP-N-acetyl-D-galactosamine (R00418, EC 5.1.3.7). Catalysed by UDP-N-acetylglucosamine/UDP-N-acetyl-alpha-D-glucosaminouronate 4-epimerase: mru_1413.
(4) UDP-N-acetyl-D-galactosamine <=> UDP-N-acetyl-D-galactosaminuronic acid. Reaction R06894. No gene is listed for this step.

Further reactions
* Acetoacetyl-[acp] <=> (3R)-3-Hydroxybutanoyl-[acyl-carrier protein]. (3R)-3-Hydroxybutanoyl-[acyl-carrier protein] + NADP+ <=> Acetoacetyl-[acp] + NADPH + H+ (R04533, EC 1.1.1.100). Catalysed by 3-oxoacyl-[acyl-carrier protein] reductase: fabG2 (mru_1630).
* 3-Oxohexanoyl-[acp] <=> (3R)-3-Hydroxyhexanoyl-[acyl-carrier protein]. (3R)-3-Hydroxyhexanoyl-[acyl-carrier protein] + NADP+ <=> 3-Oxohexanoyl-[acp] + NADPH + H+ (R04953, EC 1.1.1.100). Catalysed by 3-oxoacyl-[acyl-carrier protein] reductase: fabG2.
* 3-Oxooctanoyl-[acp] <=> (3R)-3-Hydroxyoctanoyl-[acyl-carrier protein]. (3R)-3-Hydroxyoctanoyl-[acyl-carrier protein] + NADP+ <=> 3-Oxooctanoyl-[acp] + NADPH + H+ (R04536, EC 1.1.1.100). Catalysed by 3-oxoacyl-[acyl-carrier protein] reductase: fabG2.
* 3-Oxodecanoyl-[acp] <=> (3R)-3-Hydroxydecanoyl-[acyl-carrier protein]. (3R)-3-Hydroxydecanoyl-[acyl-carrier protein] + NADP+ <=> 3-Oxodecanoyl-[acp] + NADPH (R04534, EC 1.1.1.100). Catalysed by 3-oxoacyl-[acyl-carrier protein] reductase: fabG2.
* 3-Oxododecanoyl-[acp] <=> (3R)-3-Hydroxydodecanoyl-[acyl-carrier protein]. (3R)-3-Hydroxydodecanoyl-[acyl-carrier protein] + NADP+ <=> 3-Oxododecanoyl-[acp] + NADPH + H+ (R04964, EC 1.1.1.100). Catalysed by 3-oxoacyl-[acyl-carrier protein] reductase: fabG2.
* 3-Oxotetradecanoyl-[acp] <=> (3R)-3-Hydroxytetradecanoyl-[acyl-carrier protein]. (3R)-3-Hydroxytetradecanoyl-[acyl-carrier protein] + NADP+ <=> 3-Oxotetradecanoyl-[acp] + NADPH + H+ (R04566, EC 1.1.1.100). Catalysed by 3-oxoacyl-[acyl-carrier protein] reductase: fabG2.
* 3-Oxohexadecanoyl-[acp] <=> (3R)-3-Hydroxypalmitoyl-[acyl-carrier protein]. (3R)-3-Hydroxypalmitoyl-[acyl-carrier protein] + NADP+ <=> 3-Oxohexadecanoyl-[acp] + NADPH + H+ (R04543, EC 1.1.1.100). Catalysed by 3-oxoacyl-[acyl-carrier protein] reductase: fabG2.
* (S)-3-Hydroxyhexadecanoyl-CoA <=> 3-Oxopalmitoyl-CoA. (S)-3-Hydroxyhexadecanoyl-CoA + NAD+ <=> 3-Oxopalmitoyl-CoA + NADH + H+ (R04737, EC 1.1.1.35). Catalysed by 3-hydroxyacyl-CoA dehydrogenase: hbd (mru_0990).
* (S)-3-Hydroxytetradecanoyl-CoA <=> 3-Oxotetradecanoyl-CoA. (S)-3-Hydroxytetradecanoyl-CoA + NAD+ <=> 3-Oxotetradecanoyl-CoA + NADH (R04739, EC 1.1.1.35). Catalysed by 3-hydroxyacyl-CoA dehydrogenase: hbd.
* (S)-3-Hydroxydodecanoyl-CoA <=> 3-Oxododecanoyl-CoA. (S)-3-Hydroxydodecanoyl-CoA + NAD+ <=> 3-Oxododecanoyl-CoA + NADH + H+ (R04741, EC 1.1.1.35). Catalysed by 3-hydroxyacyl-CoA dehydrogenase: hbd.
* (S)-Hydroxydecanoyl-CoA <=> 3-Oxodecanoyl-CoA. (S)-Hydroxydecanoyl-CoA + NAD+ <=> 3-Oxodecanoyl-CoA + NADH + H+ (R04743, EC 1.1.1.35). Catalysed by 3-hydroxyacyl-CoA dehydrogenase: hbd.
* (S)-3-Hydroxyoctanoyl-CoA <=> 3-Oxooctanoyl-CoA. (S)-3-Hydroxyoctanoyl-CoA + NAD+ <=> 3-Oxooctanoyl-CoA + NADH + H+ (R04745, EC 1.1.1.35). Catalysed by 3-hydroxyacyl-CoA dehydrogenase: hbd.
* (S)-Hydroxyhexanoyl-CoA <=> 3-Oxohexanoyl-CoA. (S)-Hydroxyhexanoyl-CoA + NAD+ <=> 3-Oxohexanoyl-CoA + NADH + H+ (R04748, EC 1.1.1.35). Catalysed by 3-hydroxyacyl-CoA dehydrogenase: hbd.
* 3-Oxohexanoyl-CoA <=> Butanoyl-CoA + Acetyl-CoA. Acetyl-CoA + Butanoyl-CoA <=> CoA + 3-Oxohexanoyl-CoA (R01177, EC 2.3.1.9). Catalysed by acetyl-CoA C-acetyltransferase: mru_1639.
* (S)-3-Hydroxybutanoyl-CoA <=> Acetoacetyl-CoA. (S)-3-Hydroxybutanoyl-CoA + NAD+ <=> Acetoacetyl-CoA + NADH + H+ (R01975, EC 1.1.1.35). Catalysed by 3-hydroxyacyl-CoA dehydrogenase: hbd.
* 2-Hydroxymuconate <=> gamma-Oxalocrotonate (R03966, EC 5.3.2.6). Catalysed by 4-oxalocrotonate tautomerase: dmpI (mru_1045).
* 2-Hydroxy-5-methyl-cis,cis-muconate <=> 2-Oxo-5-methyl-cis-muconate (R05389, EC 5.3.2.6). Catalysed by 4-oxalocrotonate tautomerase: dmpI.
* Dolichyl phosphate <=> N-Acetyl-D-glucosaminyldiphosphodolichol. UDP-N-acetyl-alpha-D-glucosamine + Dolichyl phosphate <=> UMP + N-Acetyl-D-glucosaminyldiphosphodolichol (R05969, EC 2.7.8.15). Catalysed by UDP-N-acetylglucosamine--dolichyl-phosphate N-acetylglucosaminephosphotransferase: mru_0964.
* Pyruvate <=> Phosphoenolpyruvate. ATP + Pyruvate + H2O <=> AMP + Phosphoenolpyruvate + Orthophosphate (R00199, EC 2.7.9.2). Catalysed by pyruvate, water dikinase: ppsA (mru_1897).
* 2-Oxoglutarate <=> L-Glutamate. L-Glutamate + NADP+ + H2O <=> 2-Oxoglutarate + Ammonia + NADPH + H+ (R00248, EC 1.4.1.4). Catalysed by glutamate dehydrogenase (NADP+): gdhA (mru_1761).
* 7,8-Dihydroneopterin <=> 6-(Hydroxymethyl)-7,8-dihydropterin. 7,8-Dihydroneopterin <=> Glycolaldehyde + 6-(Hydroxymethyl)-7,8-dihydropterin (R03504, EC 4.1.2.25). Catalysed by dihydroneopterin aldolase: mru_1831.
* 6-(Hydroxymethyl)-7,8-dihydropterin <=> 6-Hydroxymethyl-7,8-dihydropterin diphosphate. ATP + 6-(Hydroxymethyl)-7,8-dihydropterin <=> AMP + 6-Hydroxymethyl-7,8-dihydropterin diphosphate (R03503, EC 2.7.6.3). Catalysed by 2-amino-4-hydroxy-6-hydroxymethyldihydropteridine diphosphokinase: mru_0421.
* S-Methyl-5-thio-D-ribose 1-phosphate <=> S-Methyl-5-thio-D-ribulose 1-phosphate (R04420, EC 5.3.1.23). Catalysed by methylthioribose-1-phosphate isomerase: mru_1768.
* 2,3-Dimethyl-5-phytylquinol <=> gamma-Tocopherol (R07502, EC 5.5.1.24). Catalysed by tocopherol cyclase: mru_0432.
* 2-Methyl-6-phytylquinol <=> delta-Tocopherol (R07503, EC 5.5.1.24). Catalysed by tocopherol cyclase: mru_0432.
* 6-Geranylgeranyl-2,3-dimethylbenzene-1,4-diol <=> gamma-Tocotrienol. gamma-Tocotrienol <=> 6-Geranylgeranyl-2,3-dimethylbenzene-1,4-diol (R10624, EC 5.5.1.24). Catalysed by tocopherol cyclase: mru_0432.
* 6-Geranylgeranyl-2-methylbenzene-1,4-diol <=> delta-Tocotrienol. delta-Tocotrienol <=> 6-Geranylgeranyl-2-methylbenzene-1,4-diol (R10623, EC 5.5.1.24). Catalysed by tocopherol cyclase: mru_0432.
* CTP + D-Ribitol 5-phosphate <=> CDP-ribitol. CTP + D-Ribitol 5-phosphate <=> Diphosphate + CDP-ribitol (R02921, EC 2.7.7.40). Catalysed by D-ribitol-5-phosphate cytidylyltransferase: mru_1056.
* Glycine <=> L-Serine. 5,10-Methylenetetrahydrofolate + Glycine + H2O <=> Tetrahydrofolate + L-Serine (R00945, EC 2.1.2.1). Catalysed by glycine hydroxymethyltransferase: glyA (mru_0122).
* 2-Phosphoglycolate <=> Glycolate. 2-Phosphoglycolate + H2O <=> Glycolate + Orthophosphate (R01334, EC 3.1.3.18). Catalysed by phosphoglycolate phosphatase: gph (mru_1874).
* Glycine <=> Ammonia. Glycine + Tetrahydrofolate + NAD+ <=> 5,10-Methylenetetrahydrofolate + Ammonia + CO2 + NADH + H+ (R01221, EC 1.4.1.27). Catalysed by dihydrolipoyl dehydrogenase: gor1.
* 3-Ketoglutaryl-[acp] methyl ester <=> 3-Hydroxyglutaryl-[acp] methyl ester. 3-Ketoglutaryl-[acp] methyl ester + NADPH + H+ <=> 3-Hydroxyglutaryl-[acp] methyl ester + NADP+ (R10116, EC 1.1.1.100). Catalysed by 3-oxoacyl-[acyl-carrier protein] reductase: fabG2.
* 3-Ketopimeloyl-[acp] methyl ester <=> 3-Hydroxypimeloyl-[acp] methyl ester. 3-Ketopimeloyl-[acp] methyl ester + NADPH + H+ <=> 3-Hydroxypimeloyl-[acp] methyl ester + NADP+ (R10120, EC 1.1.1.100). Catalysed by 3-oxoacyl-[acyl-carrier protein] reductase: fabG2.
* D-Ribulose 1-phosphate <=> Glycerone phosphate. D-Ribulose 1-phosphate <=> Glycerone phosphate + Glycolaldehyde (R12696, EC 4.1.2.17). Catalysed by L-fuculose-phosphate aldolase: fucA (mru_2213).
* 4-Hydroxy-3-polyprenylbenzoate <=> 2-Polyprenylphenol. 2-Polyprenylphenol + CO2 <=> 4-Hydroxy-3-polyprenylbenzoate (R04985, EC 4.1.1.98). Catalysed by flavin prenyltransferase: ubiX.
* UDP-glucose <=> UDP-glucuronate. UDP-glucose + H2O + 2 NAD+ <=> UDP-glucuronate + 2 NADH + 2 H+ (R00286, EC 1.1.1.22). Catalysed by UDPglucose 6-dehydrogenase: mru_1051, mru_1075.
* N-Succinyl-2-L-amino-6-oxoheptanedioate <=> N-Succinyl-LL-2,6-diaminoheptanedioate. N-Succinyl-LL-2,6-diaminoheptanedioate + 2-Oxoglutarate <=> N-Succinyl-2-L-amino-6-oxoheptanedioate + L-Glutamate (R04475, EC 2.6.1.17). Catalysed by acetylornithine/N-succinyldiaminopimelate aminotransferase: argD.
* Adenosyl cobyrinate a,c diamide <=> Adenosyl cobyrinate hexaamide. Adenosyl cobyrinate a,c diamide + 4 L-Glutamine + 4 ATP + 4 H2O <=> Adenosyl cobyrinate hexaamide + 4 L-Glutamate + 4 Orthophosphate + 4 ADP (R05225, EC 6.3.5.10). Catalysed by adenosylcobyric acid synthase: cbiP (mru_1638).
* Adenosyl cobyrinate hexaamide <=> Adenosyl cobinamide. ATP + Adenosyl cobyrinate hexaamide + (R)-1-Aminopropan-2-ol <=> ADP + Orthophosphate + Adenosyl cobinamide (R07302, EC 6.3.1.10). Catalysed by adenosylcobinamide-phosphate synthase: cbiB (mru_2218).
* Adenosyl cobyrinate hexaamide <=> Adenosyl cobinamide phosphate. Adenosyl cobyrinate hexaamide + D-1-Aminopropan-2-ol O-phosphate + ATP <=> Adenosyl cobinamide phosphate + ADP + Orthophosphate (R06529, EC 6.3.1.10). Catalysed by adenosylcobinamide-phosphate synthase: cbiB.
* Adenosyl cobinamide phosphate <=> Adenosine-GDP-cobinamide. Adenosyl cobinamide phosphate + GTP <=> Adenosine-GDP-cobinamide + Diphosphate (R05222, EC 2.7.7.62). Catalysed by adenosylcobinamide-phosphate guanylyltransferase: cobY (mru_1914).
* Adenosine-GDP-cobinamide + alpha-Ribazole <=> Cobamide coenzyme. Cobamide coenzyme + GMP <=> Adenosine-GDP-cobinamide + alpha-Ribazole (R05223, EC 2.7.8.26). Catalysed by adenosylcobinamide-GDP ribazoletransferase: cobS (mru_1892).
* Phenylacetic acid <=> Phenylacetyl-CoA. ATP + Phenylacetic acid + CoA <=> AMP + Diphosphate + Phenylacetyl-CoA (R02539, EC 6.2.1.30). Catalysed by phenylacetate-CoA ligase: ftsA1 (mru_1253), ftsA2 (mru_1787).
* (3S)-3-Hydroxyadipyl-CoA <=> 3-Oxoadipyl-CoA. (3S)-3-Hydroxyadipyl-CoA + NAD+ <=> 3-Oxoadipyl-CoA + NADH + H+ (R06941, EC 1.1.1.157, 1.1.1.35). Catalysed by 3-hydroxyacyl-CoA dehydrogenase: hbd.
* L-Leucine <=> 4-Methyl-2-oxopentanoate. L-Leucine + 2-Oxoglutarate <=> 4-Methyl-2-oxopentanoate + L-Glutamate (R01090, EC 2.6.1.42). Catalysed by branched-chain amino acid aminotransferase: ilvE.
* D-Mannose 6-phosphate <=> D-Mannose 1-phosphate (R01818, EC 5.4.2.8). Catalysed by phosphomannomutase / phosphoglucomutase: glmM2.
* Oxaloacetate <=> L-Aspartate. L-Aspartate + 2-Oxoglutarate <=> Oxaloacetate + L-Glutamate (R00355, EC 2.6.1.1). Catalysed by aspartate aminotransferase: mru_0506, mru_0826.
* Indoleglycerol phosphate <=> Indole. Indoleglycerol phosphate <=> Indole + D-Glyceraldehyde 3-phosphate (R02340, EC 4.2.1.20). Catalysed by tryptophan synthase alpha chain: trpA; tryptophan synthase beta chain: trpB1; tryptophan synthase beta chain: trpB2.
* 7,8-Dihydroneopterin 3'-triphosphate <=> 6-Carboxy-5,6,7,8-tetrahydropterin. 7,8-Dihydroneopterin 3'-triphosphate + H2O <=> 6-Carboxy-5,6,7,8-tetrahydropterin + Acetaldehyde + Triphosphate (R09959, EC 4.1.2.50). Catalysed by 6-pyruvoyltetrahydropterin/6-carboxytetrahydropterin synthase: queD (mru_0438).
* 6-Carboxy-5,6,7,8-tetrahydropterin <=> 7-Carboxy-7-carbaguanine. 6-Carboxy-5,6,7,8-tetrahydropterin <=> 7-Carboxy-7-carbaguanine + Ammonia (R10002, EC 4.3.99.3). Catalysed by 7-carboxy-7-deazaguanine synthase: queE (mru_0439).
* 7-Carboxy-7-carbaguanine <=> 7-Cyano-7-carbaguanine. 2 ATP + Ammonia + 7-Carboxy-7-carbaguanine <=> 2 AMP + 2 Diphosphate + 7-Cyano-7-carbaguanine (R09978, EC 6.3.4.20). Catalysed by 7-cyano-7-deazaguanine synthase: queC (mru_0437).
* Acetate <=> Acetyl-CoA. ATP + Acetate + CoA <=> AMP + Diphosphate + Acetyl-CoA (R00235, EC 6.2.1.1). Catalysed by acetyl-CoA synthetase: acsA (mru_1434).
* CO2 <=> CO. CO + H2O + 2 Oxidized ferredoxin <=> CO2 + 2 Reduced ferredoxin + 2 H+ (R07157, EC 1.2.7.4). Catalysed by anaerobic carbon-monoxide dehydrogenase iron sulfur subunit: porE (mru_0552), porF (mru_0553).
* IMP <=> Inosine. IMP + H2O <=> Inosine + Orthophosphate (R01126, EC 3.1.3.5). Catalysed by 5'/3'-nucleotidase: surE2 (mru_0420), surE1 (mru_2104).
* AMP <=> Adenosine. AMP + H2O <=> Adenosine + Orthophosphate (R00183, EC 3.1.3.5). Catalysed by 5'/3'-nucleotidase: surE2, surE1.
* Pimelate <=> Pimeloyl-CoA. ATP + Pimelate + CoA <=> AMP + Diphosphate + Pimeloyl-CoA (R03209, EC 6.2.1.14). Catalysed by 6-carboxyhexanoate--CoA ligase: bioW (mru_2041).
* 7,8-Dihydroneopterin 3'-triphosphate <=> 6-Pyruvoyltetrahydropterin. 7,8-Dihydroneopterin 3'-triphosphate <=> 6-Pyruvoyltetrahydropterin + Triphosphate (R04286, EC 4.2.3.12). Catalysed by 6-pyruvoyltetrahydropterin/6-carboxytetrahydropterin synthase: queD.
* Ammonia <=> L-Glutamine. ATP + L-Glutamate + Ammonia <=> ADP + Orthophosphate + L-Glutamine (R00253, EC 6.3.1.2). Catalysed by glutamine synthetase: glnA1 (mru_0350), glnA2 (mru_2078).
* (2R)-O-Phospho-3-sulfolactate <=> (2R)-3-Sulfolactate. (2R)-O-Phospho-3-sulfolactate + H2O <=> (2R)-3-Sulfolactate + Orthophosphate (R05789, EC 3.1.3.71). Catalysed by 2-phosphosulfolactate phosphatase: comB (mru_1949).
* (2R)-3-Sulfolactate <=> 3-Sulfopyruvate. (2R)-3-Sulfolactate + NAD+ <=> 3-Sulfopyruvate + NADH + H+ (R07136, EC 1.1.1.337, 1.1.1.37). Catalysed by malate dehydrogenase: mdh; L-2-hydroxycarboxylate dehydrogenase (NAD+): comC (mru_1980).
* L-Aspartate <=> beta-Alanine. L-Aspartate <=> beta-Alanine + CO2 (R00489, EC 4.1.1.11). Catalysed by tyrosine decarboxylase / aspartate 1-decarboxylase: mfnA.
* O-Phospho-L-homoserine <=> L-Threonine. O-Phospho-L-homoserine + H2O <=> L-Threonine + Orthophosphate (R01466, EC 4.2.3.1). Catalysed by threonine synthase: thrC (mru_1492).
* 8-Amino-7-(carboxyamino)nonanoate <=> Dethiobiotin. 8-Amino-7-(carboxyamino)nonanoate + ATP <=> Dethiobiotin + ADP + Orthophosphate (R12934, EC 6.3.3.3). Catalysed by dethiobiotin synthetase: bioD.
* L-Glutamate + L-Cysteine <=> gamma-L-Glutamyl-L-cysteine. ATP + L-Glutamate + L-Cysteine <=> ADP + Orthophosphate + gamma-L-Glutamyl-L-cysteine (R00894, EC 6.3.2.2). Catalysed by glutamate---cysteine ligase: gshF (mru_0465).
* Dihydrolipoylprotein <=> Lipoylprotein. Dihydrolipoylprotein + NAD+ <=> Lipoylprotein + NADH + H+ (R03815, EC 1.8.1.4). Catalysed by dihydrolipoyl dehydrogenase: gor1.
* GMP <=> Guanosine. GMP + H2O <=> Guanosine + Orthophosphate (R01227, EC 3.1.3.5). Catalysed by 5'/3'-nucleotidase: surE2, surE1.
* L-Arogenate <=> L-Phenylalanine. L-Arogenate <=> L-Phenylalanine + H2O + CO2 (R00691, EC 4.2.1.51). Catalysed by prephenate dehydratase: pheA.
* D-Glucose 1-phosphate <=> D-Glucose 6-phosphate (R08639, EC 5.4.2.2). Catalysed by phosphomannomutase / phosphoglucomutase: glmM2.
* Hexadecanoic acid <=> Palmitoyl-CoA. ATP + Hexadecanoic acid + CoA <=> AMP + Palmitoyl-CoA + Diphosphate (R01280, EC 6.2.1.3). Catalysed by long-chain-fatty-acid---CoA ligase: mru_1032.
* D-Ribose 5-phosphate <=> 5-Phospho-alpha-D-ribose 1-diphosphate. ATP + D-Ribose 5-phosphate <=> AMP + 5-Phospho-alpha-D-ribose 1-diphosphate (R01049, EC 2.7.6.1). Catalysed by ribose-phosphate pyrophosphokinase: prs (mru_1634).
* 2-Oxoadipate <=> Glutaryl-CoA. 2-Oxoadipate + CoA + NAD+ <=> Glutaryl-CoA + CO2 + NADH + H+ (R01933, EC 1.2.1.-). Catalysed by dihydrolipoyl dehydrogenase: gor1.
* 3-Oxostearoyl-[acp] <=> (3R)-3-Hydroxyoctadecanoyl-[acyl-carrier protein]. 3-Oxostearoyl-[acp] + NADPH + H+ <=> (3R)-3-Hydroxyoctadecanoyl-[acyl-carrier protein] + NADP+ (R07763, EC 1.1.1.100). Catalysed by 3-oxoacyl-[acyl-carrier protein] reductase: fabG2.
* Retinol <=> Retinal. Retinol + NAD+ <=> Retinal + NADH + H+ (R02124, EC 1.1.1.1). Catalysed by alcohol dehydrogenase, propanol-preferring: adh2 (mru_1847).
* CoA <=> Acyl-carrier protein. CoA + Apo-[acyl-carrier protein] <=> Adenosine 3',5'-bisphosphate + Acyl-carrier protein (R01625, EC 2.7.8.-). Catalysed by 4'-phosphopantetheinyl transferase: mru_0514.
* Acetoacetyl-CoA <=> (S)-3-Hydroxybutanoyl-CoA. (S)-3-Hydroxybutanoyl-CoA + NADP+ <=> Acetoacetyl-CoA + NADPH + H+ (R01976, EC 1.1.1.157). Catalysed by 3-hydroxybutyryl-CoA dehydrogenase: hbd.
* L-Glutamate <=> L-Glutamine. L-Glutamine + H2O <=> L-Glutamate + Ammonia (R00256, EC 3.5.1.2, 6.3.5.5). Catalysed by carbamoyl-phosphate synthase large subunit: carB; carbamoyl-phosphate synthase small subunit: carA; phosphoribosylformylglycinamidine synthase subunit PurQ / glutaminase: purQ.
* 2-Oxoglutaramate <=> 2-Oxoglutarate. 2-Oxoglutaramate + H2O <=> 2-Oxoglutarate + Ammonia (R00269, EC 3.5.1.3). Catalysed by omega-amidase: aguB (mru_0603).
* (4R)-4-Hydroxy-2-oxoglutarate <=> L-erythro-4-Hydroxyglutamate. L-erythro-4-Hydroxyglutamate + 2-Oxoglutarate <=> (4R)-4-Hydroxy-2-oxoglutarate + L-Glutamate (R05052, EC 2.6.1.1). Catalysed by aspartate aminotransferase: mru_0506, mru_0826.
* Pyridoxine <=> Pyridoxine phosphate. ATP + Pyridoxine <=> ADP + Pyridoxine phosphate (R01909, EC 2.7.1.35). Catalysed by pyridoxine kinase: thiD1 (mru_0199).
* Ammonia <=> Hydroxylamine. Ammonia + NAD+ + H2O <=> Hydroxylamine + NADH + H+ (R00143, EC 1.7.99.1). Catalysed by hydroxylamine reductase: hcp (mru_2121).
* Acetate <=> Acetyl-CoA. ATP + Acetate + CoA <=> ADP + Acetyl-CoA + Orthophosphate (R00229, EC 6.2.1.13). Catalysed by acetate---CoA ligase (ADP-forming): acs (mru_1570).
* Acetate <=> Acetyl adenylate. ATP + Acetate <=> Diphosphate + Acetyl adenylate (R00316, EC 6.2.1.1). Catalysed by acetyl-CoA synthetase: acsA.
* Acetyl adenylate <=> Acetyl-CoA. Acetyl adenylate + CoA <=> AMP + Acetyl-CoA (R00236, EC 6.2.1.1). Catalysed by acetyl-CoA synthetase: acsA.
* Pyruvate <=> L-Cysteine. L-Cysteine + H2O <=> Hydrogen sulfide + Pyruvate + Ammonia (R00782, EC 4.4.1.13). Catalysed by cysteine-S-conjugate beta-lyase: mru_1940.
* L-Cystine <=> Thiocysteine. L-Cystine + H2O <=> Pyruvate + Ammonia + Thiocysteine (R02408, EC 4.4.1.13). Catalysed by cysteine-S-conjugate beta-lyase: mru_1940.
* L-Cysteate <=> 3-Sulfopyruvate. L-Cysteate + 2-Oxoglutarate <=> 3-Sulfopyruvate + L-Glutamate (R02433, EC 2.6.1.1). Catalysed by aspartate aminotransferase: mru_0506, mru_0826.
* 3-Sulfinylpyruvate <=> 3-Sulfino-L-alanine. 3-Sulfino-L-alanine + 2-Oxoglutarate <=> 3-Sulfinylpyruvate + L-Glutamate (R02619, EC 2.6.1.1). Catalysed by aspartate aminotransferase: mru_0506, mru_0826.
* L-Cysteine + [Enzyme]-cysteine <=> [Enzyme]-S-sulfanylcysteine. [Enzyme]-cysteine + L-Cysteine <=> [Enzyme]-S-sulfanylcysteine + L-Alanine (R07460, EC 2.8.1.7). Catalysed by cysteine desulfurase: nifS (mru_1568).
* Mercaptopyruvate <=> L-Cysteine. L-Cysteine + 2-Oxoglutarate <=> Mercaptopyruvate + Glutamate (R00896, EC 2.6.1.1). Catalysed by aspartate aminotransferase: mru_0506, mru_0826.
* Phosphoenolpyruvate <=> Pyruvate. Nucleoside triphosphate + Pyruvate <=> NDP + Phosphoenolpyruvate (R02320, EC 2.7.1.40). Catalysed by pyruvate kinase: pykA.

Name of this pathway: Metabolic pathways - Methanobrevibacter ruminantium
KEGG pathway mru01100
